A KEGG organism pathway
Organism: Pseudomonas sp. SGAir0191
The steps and any description are KEGG's general ones. This genome's genes are matched to them by orthology.
Only part of this genome's gene assignments is listed here.

[Reaction sequence 1 (genes listed for only part of it)]
1. Glycine + Lipoylprotein => [Protein]-S8-aminomethyldihydrolipoyllysine + CO2. Reaction R03425.
2. [Protein]-S8-aminomethyldihydrolipoyllysine + Tetrahydrofolate <=> Dihydrolipoylprotein + 5,10-Methylenetetrahydrofolate + Ammonia (R04125, EC 2.1.2.10). Catalysed by glycine cleavage system T protein (aminomethyltransferase): gcvT (CWR53_17775), gcvT (CWR53_21705).
3. Dihydrolipoylprotein => Lipoylprotein. Dihydrolipoylprotein + NAD+ <=> Lipoylprotein + NADH + H+ (R03815, EC 1.8.1.4). Catalysed by dihydrolipoyl dehydrogenase: lpdA (CWR53_14550), lpdA (CWR53_15600).
4. From the substrate of step 2: Glycine + Tetrahydrofolate => Ammonia + 5,10-Methylenetetrahydrofolate. Glycine + Tetrahydrofolate + NAD+ <=> 5,10-Methylenetetrahydrofolate + Ammonia + CO2 + NADH + H+ (R01221, EC 1.4.1.27). Catalysed by dihydrolipoyl dehydrogenase: lpdA; glycine cleavage system T protein (aminomethyltransferase): gcvT.

[Reaction sequence 2 (genes listed for only part of it)]
1. beta-D-Glucose 6-phosphate => D-Glucono-1,5-lactone 6-phosphate. Reaction R02736 or R10907.
2. D-Glucono-1,5-lactone 6-phosphate => 6-Phospho-D-gluconate. Reaction R02035.
3. 6-Phospho-D-gluconate => D-Ribulose 5-phosphate. 6-Phospho-D-gluconate + NADP+ <=> D-Ribulose 5-phosphate + CO2 + NADPH + H+ (R01528, EC 1.1.1.44). Catalysed by 6-phosphogluconate dehydrogenase: gnd (CWR53_13980). Alternatively: 6-Phospho-D-gluconate + NAD+ <=> D-Ribulose 5-phosphate + CO2 + NADH + H+ (R10221, EC 1.1.1.343). Catalysed by 6-phosphogluconate dehydrogenase: gnd.

[Further reactions]
- Succinate <=> Succinyl-CoA. ATP + Succinate + CoA <=> ADP + Orthophosphate + Succinyl-CoA (R00405, EC 6.2.1.5). Catalysed by succinyl-CoA synthetase alpha subunit: sucD (CWR53_14540); succinyl-CoA synthetase beta subunit: sucC (CWR53_14545).
- Phosphoenolpyruvate => Pyruvate. ATP + Pyruvate <=> ADP + Phosphoenolpyruvate (R00200, EC 2.7.1.40). Catalysed by pyruvate kinase: pyk (CWR53_04945), pyk (CWR53_15135).
- O-Phospho-L-serine => L-Serine. O-Phospho-L-serine + H2O <=> L-Serine + Orthophosphate (R00582, EC 3.1.3.3). Catalysed by phosphoserine phosphatase: serB (CWR53_02110).
- Pyruvate => Acetyl-CoA. Pyruvate + CoA + NAD+ <=> Acetyl-CoA + CO2 + NADH + H+ (R00209, EC 1.2.1.104). Catalysed by dihydrolipoyl dehydrogenase: lpdA.
- 2-Oxoglutarate => Succinyl-CoA. 2-Oxoglutarate + CoA + NAD+ <=> Succinyl-CoA + CO2 + NADH + H+ (R08549, EC 1.2.1.105). Catalysed by dihydrolipoyl dehydrogenase: lpdA.
- D-Gluconic acid => 6-Phospho-D-gluconate. ATP + D-Gluconic acid <=> ADP + 6-Phospho-D-gluconate (R01737, EC 2.7.1.12). Catalysed by gluconokinase: CWR53_09970.
- Formaldehyde => Formate. Formaldehyde + NAD+ + H2O <=> Formate + NADH + H+ (R00604, EC 1.2.1.46). Catalysed by glutathione-independent formaldehyde dehydrogenase: fdhA (CWR53_20820).

[Other genes on the map]
- prpB (CWR53_08465): methylisocitrate lyase [K03417; EC 4.1.3.30]

The pathway described above: Carbon metabolism - Pseudomonas sp. SGAir0191
KEGG pathway pssg01200
Class: Pathway map
